One subsystem of SRR9274988.asm1 (Gibbons-Lab/2021_microbiome_course_data), a genome-scale metabolic model of an organism or community that the file does not name: 14 reactions and 12 genes.
The model file names no subsystems; reactions are grouped by the subsystem or pathway that their identifiers have in BiGG, VMH, KEGG or MetaCyc, so a group may be only a fragment of its pathway.

1. Sedoheptulose 1,7-bisphosphate D-glyceraldehyde-3-phosphate-lyase, EC 4.1.2.13
   Sedoheptulose 1,7-bisphosphate ⇌ Dihydroxyacetone phosphate + D-Erythrose 4-phosphate  (cytosol)
   Genes: k141_15_2
   Rhea 30167, 30168; KEGG R01829; MetaNetX MNXR99461

2. Transaldolase, EC 2.2.1.2
   Glyceraldehyde 3-phosphate + Sedoheptulose 7-phosphate ⇌ D-Erythrose 4-phosphate + D-Fructose 6-phosphate  (cytosol)
   Genes: k141_77_64
   Rhea 17053, 17054; KEGG R01827; MetaNetX MNXR104715

3. Transketolase, EC 2.2.1.1
   D-Erythrose 4-phosphate + D-Xylulose 5-phosphate ⇌ D-Fructose 6-phosphate + Glyceraldehyde 3-phosphate  (cytosol)
   Genes: k141_77_63
   Rhea 27626, 27627; KEGG R01830; MetaNetX MNXR104869

4. Transketolase, EC 2.2.1.1
   Alpha-D-Ribose 5-phosphate + D-Xylulose 5-phosphate ⇌ Glyceraldehyde 3-phosphate + Sedoheptulose 7-phosphate  (cytosol)
   Genes: k141_77_63
   MetaNetX MNXR104868

5. Glucose 6-phosphate dehydrogenase, EC 1.1.1.363, 1.1.1.49
   D-Glucose 6-phosphate + NADP+ ⇌ 6-phospho-D-glucono-1,5-lactone + H+ + NADPH  (cytosol)
   Genes: k141_89_4
   Rhea 15841, 15842; KEGG R00835; MetaNetX MNXR99907

6. 6-phosphogluconolactonase, EC 3.1.1.31
   6-phospho-D-glucono-1,5-lactone + H2O → 6-Phospho-D-gluconate + H+  (cytosol)
   Genes: k141_86_68 or k141_89_2 or k141_89_4
   Rhea 12556, 12557; KEGG R02035; MetaNetX MNXR102539

7. 6-phosphogluconate dehydratase, EC 4.2.1.12
   6-Phospho-D-gluconate → 2-Dehydro-3-deoxy-D-gluconate 6-phosphate + H2O  (cytosol)
   Genes: k141_43_45
   Rhea 17277, 17278; KEGG R02036; MetaNetX MNXR97898

8. 2-dehydro-3-deoxy-phosphogluconate aldolase, EC 4.1.2.14, 4.1.2.55
   2-Dehydro-3-deoxy-D-gluconate 6-phosphate → Glyceraldehyde 3-phosphate + Pyruvate  (cytosol)
   Rhea 17089, 17090; KEGG R05605; MetaNetX MNXR97897

9. Phosphogluconate dehydrogenase, EC 1.1.1.351, 1.1.1.44
   6-Phospho-D-gluconate + NADP+ → CO2 + NADPH + D-Ribulose 5-phosphate  (cytosol)
   Genes: k141_46_25
   Rhea 10116, 10117; KEGG R01528; MetaNetX MNXR100389

10. Ribulose 5-phosphate 3-epimerase, EC 5.1.3.1
   D-Ribulose 5-phosphate ⇌ D-Xylulose 5-phosphate  (cytosol)
   Genes: k141_37_48
   Rhea 13677, 13678; KEGG R01529; MetaNetX MNXR104083

11. Phosphoketolase (xylulose-5-phosphate utilizing)
   Phosphate + D-Xylulose 5-phosphate → Acetyl phosphate + Glyceraldehyde 3-phosphate + H2O  (cytosol)
   Genes: k141_78_88

12. Ribose-5-phosphate isomerase, EC 5.3.1.6
   Alpha-D-Ribose 5-phosphate ⇌ D-Ribulose 5-phosphate  (cytosol)
   Genes: k141_34_13
   MetaNetX MNXR104084

13. Glucose 6 phosphate isomerase, EC 5.1.3.15, 5.3.1.9
   D-Glucose 6-phosphate ⇌ Beta D glucose 6 phosphate  (cytosol)
   Genes: k141_81_12
   MetaNetX MNXR99909

14. Beta-D-Glucose-6-phosphate NADP+ 1-oxoreductase, EC 1.1.1.363, 1.1.1.49
   Beta D glucose 6 phosphate + NADP+ → 6-phospho-D-glucono-1,5-lactone + H+ + NADPH  (cytosol)
   Genes: k141_89_4
   KEGG R02736; MetaNetX MNXR99903

Genes: k141_43_45, k141_15_2, k141_89_4, k141_81_12, k141_46_25, k141_86_68, k141_89_2, k141_78_88, k141_37_48, k141_34_13, k141_77_64, k141_77_63

Subsystem: Pentose phosphate pathway